EMBL GEMs Bacteroides caccae ATCC 43185: Amino acids and related molecules
Organism: Bacteroides caccae ATCC 43185
5 reactions and 3 genes.
The model file names no subsystems; reactions are grouped by the subsystem or pathway that their identifiers have in BiGG, VMH, KEGG or MetaCyc, so a group may be only a fragment of its pathway.

1. Imidazole glycerol 3 phosphate synthase, EC 2.4.2.-, 4.1.3.-, 4.3.2.
   L-Glutamine + 5-[(5-phospho-1-deoxyribulos-1-ylamino)methylideneamino]-1-(5-phosphoribosyl)imidazole-4-carboxamide => 5-Amino-1-(5-Phospho-D-ribosyl)imidazole-4-carboxamide + D-erythro-1-(Imidazol-4-yl)glycerol 3-phosphate + L-Glutamate + 2 H+  (cytosol)
   Genes: WP_005681379.1

2. Histidinol phosphate transaminase, EC 2.6.1.9
   L-Glutamate + 3-(Imidazol-4-yl)-2-oxopropyl phosphate => 2-Oxoglutarate + H+ + L-Histidinol phosphate  (cytosol)
   Genes: WP_005677003.1

3. 5 deoxyribos 5 ylhomocysteinase, EC 4.4.1.21
   H2O + S-Ribosyl-L-homocysteine => L-Homocysteine + D-Ribose  (cytosol)

4. L methionine R oxide reductase  trdrd
   Reduced thioredoxin + L methionine R oxide => H2O + L-Methionine + Oxidized thioredoxin  (cytosol)
   Genes: WP_005675569.1

5. L methionine R oxide  H2O2
   Hydrogen peroxide + L-Methionine => H2O + L methionine R oxide  (cytosol)
   Genes: WP_005675569.1